alpha-Linolenic acid metabolism in Limosilactobacillus reuteri
Subsystem of Lreu_se (Lactobacillus_reuteri_MM41A_GEM), a genome-scale metabolic model of Limosilactobacillus reuteri. It holds 3 reactions and 1 gene.
The model file names no subsystems; reactions are grouped by the subsystem or pathway that their identifiers have in BiGG, VMH, KEGG or MetaCyc, so a group may be only a fragment of its pathway.

1. rxn07680, EC 1.1.1.211, 1.1.1.35
   NAD + 3-Hydroxy-OPC8-CoA <=> NADH + H+ + 3-Oxo-OPC8-CoA  (cytosol_0)
   Genes: MBLCLPDI_00109

2. rxn07688, EC 1.1.1.211, 1.1.1.35
   NAD + 3-Hydroxy-OPC4-CoA <=> NADH + H+ + 3-Oxo-OPC4-CoA  (cytosol_0)
   Genes: MBLCLPDI_00109

3. rxn07684, EC 1.1.1.211, 1.1.1.35
   NAD + 3-Hydroxy-OPC6-CoA <=> NADH + H+ + 3-Oxo-OPC6-CoA  (cytosol_0)
   Genes: MBLCLPDI_00109